Sulfur metabolism in Pseudomonas fluorescens F113
Subsystem of Path2Models BMID000000141042, a genome-scale metabolic model of Pseudomonas fluorescens F113. It holds 15 reactions and 22 genes.
The model assigns no subsystems; reactions are grouped by the KEGG pathway of their KEGG reaction, so a group may be only a fragment of its pathway. Arrows are two-way because the pipeline did not curate directions.

reaction | equation | compartment | EC | gene rule | PMID
O3-acetyl-L-serine:hydrogen-sulfide 2-amino-2-carboxyethyltransferase | acetate + L-cysteine zwitterion <-> O-acetyl-L-serine zwitterion + hydrogen sulfide | intracellular | 2.5.1.47, 2.5.1.49, 2.5.1.65, 4.2.99.8 | PSF113_1244 or PSF113_1466 or PSF113_4427 or MetaCyc_GJXA_1261_MONOMER | -
acetyl-CoA:L-serine O-acetyltransferase | CoA + O-acetyl-L-serine zwitterion <-> acetyl-CoA(4-) + L-serine | intracellular | 2.3.1.30 | PSF113_1010 or MetaCyc_GJXA_1026_MONOMER | -
O4-succinyl-L-homoserine:hydrogen sulfide S-(3-amino-3-carboxypropyl)transferase | O-succinyl-L-homoserinate(1-) + hydrogen sulfide <-> homocysteine zwitterion + succinate(2-) | intracellular | 2.5.1.-, 2.5.1.48, 4.2.99.9 | PSF113_1918 | -
Taurine, 2-oxoglutarate:O2 oxidoreductase (sulfite-forming) | CO(2) + ammonioacetaldehyde + succinate(2-) + HSO(3)(-) <-> 2-oxoglutarate + taurine + dioxygen | intracellular | 1.14.11.17 | PSF113_0212 or PSF113_0275 or MetaCyc_GJXA_216_MONOMER or MetaCyc_GJXA_2930_MONOMER | -
methanesulfonate,NADH:oxygen oxidoreductase | H2O + formaldehyde + NAD(+) + HSO(3)(-) <-> H(+) + NADH(2-) + methanesulfonate + dioxygen | intracellular | 1.14.13.111 | MetaCyc_GJXA_3048_MONOMER | -
alkanesulfonate, reduced-FMN:oxygen oxidoreductase | 2 H(+) + H2O + aldehyde + flavin mononucleotide + HSO(3)(-) <-> FMNH2 + dioxygen + an alkanesulfonate | intracellular | 1.14.14.5 | MetaCyc_GJXA_3048_MONOMER | -
hydrogen-sulfide:NADP+ oxidoreductase | 3 H2O + 3 NADP(+) + hydrogen sulfide <-> 3 H(+) + 3 NADPH + HSO(3)(-) | intracellular | 1.8.1.2, 1.8.2.2 | PSF113_0889 or PSF113_3115 or PSF113_3242 or MetaCyc_GJXA_3261_MONOMER | -
adenosine 3',5'-bisphosphate,sulfite:oxidized-thioredoxin oxidoreductase (3'-phosphoadenosine-5'-phosphosulfate -forming) | H(+) + thioredoxin disulfide + adenosine 3',5'-bisphosphate + HSO(3)(-) <-> thioredoxin + 3'-phosphoadenosine-5'-phosphosulfate | intracellular | 1.8.4.8 | PSF113_4063 | -
ATP:adenylylsulfate 3'-phosphotransferase | H(+) + 3'-phosphoadenosine-5'-phosphosulfate + ADP <-> adenosine 5'-phosphosulfate + ATP | intracellular | 2.7.1.25 | PSF113_0522 or PSF113_4892 or PSF113_0302 or MetaCyc_GJXA_535_MONOMER | -
ATP:sulfate adenylyltransferase | H(+) + ATP + sulfate <-> diphosphate(3-) + adenosine 5'-phosphosulfate | intracellular | 2.7.7.4 | PSF113_4892 or PSF113_4893 or MetaCyc_GJXA_535_MONOMER | -
3'-Phospho-5'-adenylyl sulfate 3'-phosphohydrolase | H2O + 3'-phosphoadenosine-5'-phosphosulfate <-> adenosine 5'-phosphosulfate + phosphate | intracellular | 3.1.3.7 | PSF113_0302 or PSF113_0522 or PSF113_4892 | -
ADP:sulfate adenylyltransferase | H(+) + sulfate + ADP <-> adenosine 5'-phosphosulfate + phosphate | intracellular | 2.7.7.5 | PSF113_4892 or PSF113_4893 | -
Adenylylsulfate sulfohydrolase | H2O + adenosine 5'-phosphosulfate <-> 2 H(+) + AMP + sulfate | intracellular | 3.6.2.1 | PSF113_4892 or PSF113_4893 | -
Hydrogen-sulfide:ferredoxin oxidoreductase | 8 H(+) + 3 reduced ferredoxin + HSO(3)(-) <-> 3 oxidized ferredoxin + 3 H2O + hydrogen sulfide | intracellular | 1.8.7.1 | PSF113_0889 or PSF113_3115 or PSF113_3242 | -
hydrogen-sulfide:acceptor oxidoreductase | 3 H2O + hydrogen sulfide + an oxidized electron acceptor <-> 6 H(+) + AH2 + HSO(3)(-) | intracellular | 1.8.99.1 | PSF113_0889 or PSF113_3115 or PSF113_3242 | -

Genes: PSF113_4892, PSF113_4893, MetaCyc_GJXA_535_MONOMER, PSF113_0522, PSF113_0302, PSF113_1918, PSF113_1244, PSF113_1466, PSF113_4427, MetaCyc_GJXA_1261_MONOMER, PSF113_1010, MetaCyc_GJXA_1026_MONOMER, PSF113_0212, PSF113_0275, MetaCyc_GJXA_216_MONOMER, MetaCyc_GJXA_2930_MONOMER, PSF113_4063, PSF113_0889, PSF113_3115, PSF113_3242, MetaCyc_GJXA_3261_MONOMER, MetaCyc_GJXA_3048_MONOMER